Nucleotide Salvage Pathway in an organism or community that the file does not name
Subsystem of 709_or_mb1_mdr_rdr_dp_mb2_lib_bz_fix (JorgeAEP/JorgeEspejel_MasterThesis), a genome-scale metabolic model of an organism or community that the file does not name. It holds 117 reactions and 101 genes.
The model file names no subsystems; reactions are grouped by the subsystem or pathway that their identifiers have in BiGG, VMH, KEGG or MetaCyc, so a group may be only a fragment of its pathway.

reaction | equation | compartment | EC | gene rule | PMID
2',3'-cyclic-nucleotide phosphodiesterase (UMP) (periplasm) | 2',3'-Cyclic UMP + H2O => 3 UMP + H+ | periplasm | 3.1.4.16 | BFONLB_01602 | -
3'-nucleotidase (UMP) (periplasm) | 3 UMP + H2O => Phosphate + Uridine | periplasm | 3.1.3.6 | BFONLB_01602 | -
2',3'-cyclic-nucleotide phosphodiesterase (CMP) (periplasm) | 2',3'-Cyclic CMP + H2O => 3 CMP + H+ | periplasm | 3.1.4.16 | BFONLB_01602 | -
3'-nucleotidase (CMP) (periplasm) | 3 CMP + H2O => Cytidine + Phosphate | periplasm | 3.1.3.6 | BFONLB_01602 | -
2',3'-cyclic-nucleotide phosphodiesterase (AMP) (periplasm) | 2',3'-Cyclic AMP + H2O => 3 AMP + H+ | periplasm | 3.1.4.16 | BFONLB_01602 | -
3'-nucleotidase (AMP) (periplasm) | 3 AMP + H2O => Adenosine + Phosphate | periplasm | 3.1.3.6 | BFONLB_01602 | -
2',3'-cyclic-nucleotide phosphodiesterase (GMP) (periplasm) | 2',3'-Cyclic GMP + H2O => Guanosine 3 phosphate + H+ | periplasm | 3.1.4.16 | BFONLB_01602 | -
3'-nucleotidase (GMP) (periplasm) | Guanosine 3 phosphate + H2O => Guanosine + Phosphate | periplasm | 3.1.3.6 | BFONLB_01602 | -
Adenylate kinase | AMP + ATP <=> 2 ADP | cytosol | 2.7.4.3 | BFONLB_05764 | -
Adenylate cyclase | ATP => CAMP + Diphosphate | cytosol | 4.6.1.1 | BFONLB_02404 or BFONLB_03111 or BFONLB_03919 or BFONLB_04425 or BFONLB_04659 | -
3',5'-cyclic-nucleotide phosphodiesterase | CAMP + H2O => AMP + H+ | cytosol | 3.1.4.17, 3.1.4.53 | BFONLB_02060 or BFONLB_06060 | -
ADPribose diphosphatase | ADPribose + H2O => AMP + 2 H+ + Alpha-D-Ribose 5-phosphate | cytosol | 3.6.1.13 | BFONLB_01568 or BFONLB_01630 or BFONLB_02116 or BFONLB_02302 or BFONLB_03221 or BFONLB_03258 or BFONLB_03869 | -
ATP amine hydrolysis (spontaneous) | ATP + H2O + H+ => ITP + Ammonium | cytosol | 3.5.4.17, 3.5.4.18 | none (spontaneous) | -
Nucleoside-triphosphatase (ITP) | H2O + ITP => H+ + IDP + Phosphate | cytosol | 3.6.1.5 | BFONLB_03920 or BFONLB_06749 | -
Nucleoside triphosphate pyrophosphorylase (itp) | H2O + ITP => H+ + IMP + Diphosphate | cytosol | 3.6.1.-, 3.6.1.8, 3.6.1.9 | BFONLB_05856 or BFONLB_06951 | -
5'-nucleotidase (IMP) | H2O + IMP => Inosine + Phosphate | cytosol | 3.1.3.5, 3.1.3.99 | BFONLB_01624 | -
Inosine hydrolase | H2O + Inosine => Hypoxanthine + D-Ribose | cytosol | 3.2.2.1, 3.2.2.2, 3.2.2.8 | BFONLB_02294 or BFONLB_02847 or BFONLB_03010 or BFONLB_03579 | -
Hypoxanthine phosphoribosyltransferase (Hypoxanthine) | Hypoxanthine + 5-Phospho-alpha-D-ribose 1-diphosphate => IMP + Diphosphate | cytosol | 2.4.2.8 | BFONLB_05846 or BFONLB_06618 | -
Purine-nucleoside phosphorylase (Inosine) | Inosine + Phosphate <=> Hypoxanthine + Alpha-D-Ribose 1-phosphate | cytosol | 2.4.2.1, 2.4.2.15 | BFONLB_01638 or BFONLB_04402 | -
Purine-nucleoside phosphorylase (Adenosine) | Adenosine + Phosphate <=> Adenine + Alpha-D-Ribose 1-phosphate | cytosol | 2.4.2.1 | BFONLB_01638 or BFONLB_04402 or BFONLB_06493 | -
Adenine deaminase | Adenine + H2O + H+ => Hypoxanthine + Ammonium | cytosol | 3.5.4.2 | BFONLB_02891 or BFONLB_02892 | -
Adenine phosphoribosyltransferase | Adenine + 5-Phospho-alpha-D-ribose 1-diphosphate => AMP + Diphosphate | cytosol | 2.4.2.7, 2.4.2.8 | BFONLB_05866 or BFONLB_07028 | -
Purine-nucleoside phosphorylase (Deoxyadenosine) | Deoxyadenosine + Phosphate <=> 2-Deoxy-D-ribose 1-phosphate + Adenine | cytosol | 2.4.2.1 | BFONLB_01638 or BFONLB_04402 | -
Deoxyuridine phosphorylase | Deoxyuridine + Phosphate <=> 2-Deoxy-D-ribose 1-phosphate + Uracil | cytosol | 2.4.2.1, 2.4.2.2, 2.4.2.3, 2.4.2.4 | BFONLB_04034 | -
Purine-nucleoside phosphorylase (Deoxyguanosine) | Deoxyguanosine + Phosphate <=> 2-Deoxy-D-ribose 1-phosphate + Guanine | cytosol | 2.4.2.1, 2.4.2.4 | BFONLB_01638 or BFONLB_04402 | -
Thymidine phosphorylase | Phosphate + Thymidine <=> 2-Deoxy-D-ribose 1-phosphate + Thymine | cytosol | 2.4.2.2, 2.4.2.4 | BFONLB_01639 or BFONLB_04034 | -
Guanine phosphoribosyltransferase | Guanine + 5-Phospho-alpha-D-ribose 1-diphosphate => GMP + Diphosphate | cytosol | 2.4.2.22, 2.4.2.7, 2.4.2.8 | BFONLB_05846 or BFONLB_06618 | -
Guanylate kinase (GMP:ATP) | ATP + GMP <=> ADP + GDP | cytosol | 2.7.4.8 | BFONLB_01863 | -
5'-nucleotidase (GMP) | GMP + H2O => Guanosine + Phosphate | cytosol | 3.1.3.5 | BFONLB_01602 or BFONLB_01624 or BFONLB_02100 or BFONLB_07100 | -
Purine-nucleoside phosphorylase (Guanosine) | Guanosine + Phosphate <=> Guanine + Alpha-D-Ribose 1-phosphate | cytosol | 2.4.2.1, 2.4.2.15 | BFONLB_01638 or BFONLB_04402 | -
Purine-nucleoside phosphorylase (Xanthosine) | Phosphate + Xanthosine <=> Alpha-D-Ribose 1-phosphate + Xanthine | cytosol | 2.4.2.-, 2.4.2.1 | BFONLB_01638 or BFONLB_04402 | -
Pyrimidine-nucleoside phosphorylase (uracil) | Phosphate + Uridine <=> Alpha-D-Ribose 1-phosphate + Uracil | cytosol | 2.4.2.2, 2.4.2.3 | BFONLB_04034 | -
Uracil phosphoribosyltransferase | 5-Phospho-alpha-D-ribose 1-diphosphate + Uracil => Diphosphate + UMP | cytosol | 2.4.2.9 | BFONLB_01843 or BFONLB_06142 | -
5'-nucleotidase (UMP) | H2O + UMP => Phosphate + Uridine | cytosol | 3.1.3.5 | BFONLB_01602 or BFONLB_01624 or BFONLB_02100 or BFONLB_02584 or BFONLB_06031 or BFONLB_07100 | -
Uridine kinase  ATPUridine | ATP + Uridine => ADP + H+ + UMP | cytosol | 2.7.1.213, 2.7.1.48 | BFONLB_02858 or BFONLB_07056 | -
UMP kinase | ATP + UMP <=> ADP + UDP | cytosol | 2.7.4.14, 2.7.4.22, 2.7.4.4 | BFONLB_01910 or BFONLB_04115 or BFONLB_04368 | -
Uridine kinase (GTP:Uridine) | GTP + Uridine => GDP + H+ + UMP | cytosol | 2.7.1.48 | BFONLB_02858 or BFONLB_07056 | -
Xanthine phosphoribosyltransferase | 5-Phospho-alpha-D-ribose 1-diphosphate + Xanthine => Diphosphate + Xanthosine 5'-phosphate | cytosol | 2.4.2.22, 2.4.2.8 | BFONLB_04297 | -
5'-nucleotidase (XMP) | H2O + Xanthosine 5'-phosphate => Phosphate + Xanthosine | cytosol | 3.1.3.5 | BFONLB_01602 or BFONLB_01624 or BFONLB_02100 | -
Xanthosine hydrolase | H2O + Xanthosine => D-Ribose + Xanthine | cytosol | 3.2.2.1 | BFONLB_02294 or BFONLB_02847 or BFONLB_03010 or BFONLB_03579 | -
Cytosine deaminase | Cytosine + H2O + H+ => Ammonium + Uracil | cytosol | 3.5.4.1 | BFONLB_06941 | -
Cytidylate kinase (CMP) | ATP + CMP <=> ADP + CDP | cytosol | 2.7.4.14, 2.7.4.25 | BFONLB_04368 | -
CDP phosphohydrolase | CDP + H2O => CMP + H+ + Phosphate | cytosol | 3.6.1.5, 3.6.1.6 | BFONLB_04531 | -
Nucleoside-diphosphate kinase (ATP:CDP) | ATP + CDP <=> ADP + CTP | cytosol | 2.7.4.6 | BFONLB_04350 | -
Nucleoside-triphosphatase (CTP) | CTP + H2O => CDP + H+ + Phosphate | cytosol | 3.6.1.15, 3.6.1.5 | BFONLB_03920 or BFONLB_06950 | -
Pyruvate kinase(4) | CDP + H+ + Phosphoenolpyruvate => CTP + Pyruvate | cytosol | 2.7.1.40 | BFONLB_02595 | -
Nucleoside triphosphate pyrophosphorylase (ctp) | CTP + H2O => CMP + H+ + Diphosphate | cytosol | 3.6.1.65, 3.6.1.8, 3.6.1.9 | BFONLB_02835 or BFONLB_03227 or BFONLB_04101 or BFONLB_05252 or BFONLB_05856 | -
Ribonucleoside triphosphate reductase  CTP | CTP + Reduced thioredoxin => DCTP + H2O + Oxidized thioredoxin | cytosol | 1.17.4.2 | BFONLB_01264 or BFONLB_03642 or BFONLB_06750 or BFONLB_06863 | -
Nucleoside-diphosphate kinase (ATP:dCDP) | ATP + DCDP <=> ADP + DCTP | cytosol | 2.7.4.6 | BFONLB_04350 | -
Nucleoside triphosphate pyrophosphorylase (dctp) | DCTP + H2O => DCMP + H+ + Diphosphate | cytosol | 3.6.1.12, 3.6.1.65, 3.6.1.9 | BFONLB_02835 or BFONLB_03227 or BFONLB_04101 or BFONLB_05252 or BFONLB_05856 | -
Cytidylate kinase (dCMP) | ATP + DCMP <=> ADP + DCDP | cytosol | 2.7.4.13, 2.7.4.14, 2.7.4.25 | BFONLB_04368 | -
5'-nucleotidase (dCMP) | DCMP + H2O => Deoxycytidine + Phosphate | cytosol | 3.1.3.5, 3.1.3.89 | BFONLB_01602 or BFONLB_01624 or BFONLB_02100 | -
Deoxycytidine deaminase | Deoxycytidine + H2O + H+ => Deoxyuridine + Ammonium | cytosol | 3.5.4.5 | BFONLB_07137 | -
Deoxyuridine kinase (ATP:Deoxyuridine) | ATP + Deoxyuridine => ADP + DUMP + H+ | cytosol | 2.7.1.145, 2.7.1.21 | BFONLB_00110 or BFONLB_06124 | -
5'-nucleotidase (dUMP) | DUMP + H2O => Deoxyuridine + Phosphate | cytosol | 3.1.3.5, 3.1.3.89 | BFONLB_01602 or BFONLB_02584 or BFONLB_06031 | -
Thymidylate synthase | DUMP + 5,10-Methylenetetrahydrofolate => 7,8-Dihydrofolate + DTMP | cytosol | 2.1.1.45 | BFONLB_00099 or BFONLB_03713 | -
DTMP kinase | ATP + DTMP <=> ADP + DTDP | cytosol | 2.7.4.12, 2.7.4.13, 2.7.4.9 | BFONLB_05882 or BFONLB_05954 | -
Nucleoside-diphosphate kinase (ATP:dTDP) | ATP + DTDP <=> ADP + DTTP | cytosol | 2.7.4.6 | BFONLB_04350 | -
Nucleoside triphosphate pyrophosphorylase (dttp) | DTTP + H2O => DTMP + H+ + Diphosphate | cytosol | 3.6.1.19, 3.6.1.9 | BFONLB_05856 or BFONLB_06981 | -
5'-nucleotidase (dTMP) | DTMP + H2O => Phosphate + Thymidine | cytosol | 3.1.3.35, 3.1.3.5, 3.1.3.89 | BFONLB_01602 or BFONLB_01624 or BFONLB_02100 or BFONLB_02584 or BFONLB_06031 | -
Thymidine kinase (ATP:thymidine) | ATP + Thymidine => ADP + DTMP + H+ | cytosol | 2.7.1.145, 2.7.1.21 | BFONLB_00110 or BFONLB_06124 | -
Uridylate kinase (dUMP) | ATP + DUMP <=> ADP + DUDP | cytosol | 2.7.4.13, 2.7.4.4, 2.7.4.9 | BFONLB_04115 or BFONLB_04647 | -
Nucleoside-diphosphate kinase (ATP:dUDP) | ATP + DUDP <=> ADP + DUTP | cytosol | 2.7.4.6 | BFONLB_04350 | -
DUTP diphosphatase | DUTP + H2O => DUMP + H+ + Diphosphate | cytosol | 3.6.1.-, 3.6.1.23, 3.6.1.9 | BFONLB_00093 or BFONLB_01187 | -
Ribonucleoside-diphosphate reductase (CDP) | CDP + Reduced thioredoxin => DCDP + H2O + Oxidized thioredoxin | cytosol | 1.17.4.1 | BFONLB_02174 or BFONLB_03642 or BFONLB_04511 or BFONLB_06099 or BFONLB_06431 or BFONLB_06750 or (BFONLB_00016 and BFONLB_04511) or (BFONLB_00016 and BFONLB_04511 and BFONLB_04512) | -
Diguanylate cyclase | 2 GTP => 2 Diphosphate + Cyclic diguanosine monophosphate | cytosol | - | BFONLB_01682 or BFONLB_02938 or BFONLB_02939 or BFONLB_05584 or BFONLB_06025 or BFONLB_06089 or BFONLB_06155 | -
GTP amine hydrolysis (spontaneous) | GTP + H2O + H+ => Ammonium + XTP | cytosol | - | none (spontaneous) | -
Nucleoside triphosphate pyrophosphorylase (xtp) | H2O + XTP => H+ + Diphosphate + Xanthosine 5'-phosphate | cytosol | 3.6.1.-, 3.6.1.66 | BFONLB_06951 | -
Guanylate cyclase | GTP => 3',5'-Cyclic GMP + Diphosphate | cytosol | 4.6.1.1, 4.6.1.2 | BFONLB_01682 or BFONLB_02397 or BFONLB_03111 or BFONLB_03919 or BFONLB_06025 or BFONLB_06906 | -
3',5'-cyclic-nucleotide phosphodiesterase | 3',5'-Cyclic GMP + H2O => GMP + H+ | cytosol | 3.1.4.17, 3.1.4.35 | BFONLB_01739 or BFONLB_02060 or BFONLB_06025 or BFONLB_06060 | -
Linear diguanylate phosphodiesterase | 5-Phosphoguanylyl(3->5)guanosine + H2O => 2 GMP + H+ | cytosol | - | - | -
Nucleoside diphosphatase  GDP | GDP + H2O => GMP + H+ + Phosphate | cytosol | 3.6.1.42, 3.6.1.5, 3.6.1.6 | BFONLB_04531 | -
Nucleoside diphosphatase  UDP | H2O + UDP => H+ + Phosphate + UMP | cytosol | 3.1.3.2, 3.6.1.5, 3.6.1.6, 3.6.1.9 | BFONLB_04531 | -
Nucleoside-diphosphate kinase (ATP:GDP) | ATP + GDP <=> ADP + GTP | cytosol | 2.7.4.6 | BFONLB_04350 | -
Nucleoside-diphosphate kinase (ATP:UDP) | ATP + UDP <=> ADP + UTP | cytosol | 2.7.4.6 | BFONLB_04350 | -
Nucleoside triphosphate pyrophosphorylase (utp) | H2O + UTP => H+ + Diphosphate + UMP | cytosol | 3.6.1.8, 3.6.1.9 | BFONLB_05856 or BFONLB_06981 or BFONLB_06951 | -
Ribonucleoside triphosphate reductase  UTP | Reduced thioredoxin + UTP => DUTP + H2O + Oxidized thioredoxin | cytosol | 1.17.4.2 | BFONLB_01264 or BFONLB_03642 or BFONLB_06750 or BFONLB_06863 | -
Nicotinate-nucleotide adenylyltransferase | ATP + H+ + Nicotinate D-ribonucleotide <=> Deamino-NAD+ + Diphosphate | cytosol | 2.7.7.1, 2.7.7.18 | BFONLB_02835 or BFONLB_07104 | -
5'-nucleotidase (XMP) | H2O + Xanthosine 5'-phosphate => Phosphate + Xanthosine | periplasm | 3.1.3.5 | BFONLB_01624 | -
5'-nucleotidase (IMP) | H2O + IMP => Inosine + Phosphate | periplasm | 3.1.3.5, 3.1.3.99 | BFONLB_01624 | -
5'-nucleotidase (dIMP) (periplasm) | DIMP C10H12N4O7P + H2O => Deoxyinosine + Phosphate | periplasm | - | BFONLB_01624 | -
5'-nucleotidase (dUMP) | DUMP + H2O => Deoxyuridine + Phosphate | periplasm | 3.1.3.5, 3.1.3.89 | BFONLB_01624 | -
5'-nucleotidase (UMP) | H2O + UMP => Phosphate + Uridine | periplasm | 3.1.3.5 | BFONLB_01624 | -
5'-nucleotidase (dCMP) | DCMP + H2O => Deoxycytidine + Phosphate | periplasm | 3.1.3.5, 3.1.3.89 | BFONLB_01624 | -
5'-nucleotidase (CMP) | CMP + H2O => Cytidine + Phosphate | cytosol | 3.1.3.5, 3.1.3.91 | BFONLB_01602 or BFONLB_01624 or BFONLB_02100 or BFONLB_07100 | -
Cytidine deaminase | Cytidine + H2O + H+ => Ammonium + Uridine | cytosol | 3.5.4.5 | BFONLB_07137 | -
ATP:cytidine 5'-phosphotransferase | ATP + Cytidine => ADP + CMP + H+ | cytosol | 2.7.1.213, 2.7.1.48 | BFONLB_02858 or BFONLB_07056 | -
Cytidine kinase (GTP) | Cytidine + GTP => CMP + GDP + H+ | cytosol | 2.7.1.213, 2.7.1.48 | BFONLB_02858 or BFONLB_07056 | -
5'-nucleotidase (CMP) | CMP + H2O => Cytidine + Phosphate | periplasm | 3.1.3.5, 3.1.3.91 | BFONLB_01624 | -
5'-nucleotidase (dTMP) | DTMP + H2O => Phosphate + Thymidine | periplasm | 3.1.3.35, 3.1.3.5, 3.1.3.89 | BFONLB_01624 | -
5'-nucleotidase (dAMP) | DAMP + H2O => Deoxyadenosine + Phosphate | periplasm | 3.1.3.5, 3.1.3.89 | BFONLB_01624 | -
5'-nucleotidase (AMP) | AMP + H2O => Adenosine + Phosphate | cytosol | 3.1.3.5 | BFONLB_01602 or BFONLB_01624 or BFONLB_02100 or BFONLB_07100 | -
Adenosine kinase | Adenosine + ATP => ADP + AMP + H+ | cytosol | 2.7.1.20, 2.7.1.74 | BFONLB_05900 | -
5'-nucleotidase (AMP) | AMP + H2O => Adenosine + Phosphate | periplasm | 3.1.3.5 | BFONLB_01624 | -
5'-nucleotidase (dGMP) | DGMP + H2O => Deoxyguanosine + Phosphate | periplasm | 3.1.3.5, 3.1.3.89 | BFONLB_01624 | -
5'-nucleotidase (GMP) | GMP + H2O => Guanosine + Phosphate | periplasm | 3.1.3.5 | BFONLB_01624 | -
Nucleoside-triphosphatase (GTP) | GTP + H2O => GDP + H+ + Phosphate | cytosol | 3.6.1.15, 3.6.1.5, 3.6.5.1, 3.6.5.2, 3.6.5.3, 3.6.5.4, 3.6.5.5, 3.6.5.6 | BFONLB_01923 or BFONLB_02080 or BFONLB_03907 or BFONLB_03920 or BFONLB_03999 or BFONLB_05788 or (BFONLB_05787 and BFONLB_05788 and BFONLB_07118) | -
Nucleoside triphosphate pyrophosphorylase (gtp) | GTP + H2O => GMP + H+ + Diphosphate | cytosol | 3.6.1.-, 3.6.1.8, 3.6.1.9 | BFONLB_05856 or BFONLB_06652 or BFONLB_06951 | -
Nucleoside triphosphate pyrophosphorylase (atp) | ATP + H2O => AMP + H+ + Diphosphate | cytosol | 3.6.1.8, 3.6.1.9 | BFONLB_05856 | -
Pyruvate kinase(2) | H+ + Phosphoenolpyruvate + UDP => Pyruvate + UTP | cytosol | 2.7.1.40 | BFONLB_02595 | -
Pyruvate kinase(3) | GDP + H+ + Phosphoenolpyruvate => GTP + Pyruvate | cytosol | 2.7.1.40 | BFONLB_02595 | -
Ribonucleoside-diphosphate reductase (ADP) | ADP + Reduced thioredoxin => DADP + H2O + Oxidized thioredoxin | cytosol | 1.17.4.1 | BFONLB_02174 or BFONLB_03642 or BFONLB_04511 or BFONLB_06099 or BFONLB_06431 or BFONLB_06750 or (BFONLB_00016 and BFONLB_04511) or (BFONLB_00016 and BFONLB_04511 and BFONLB_04512) | -
Deoxyadenylate kinase | ATP + DAMP <=> ADP + DADP | cytosol | 2.7.4.11, 2.7.4.13, 2.7.4.3 | BFONLB_05764 | -
Nucleoside-diphosphate kinase (ATP:dADP) | ATP + DADP <=> ADP + DATP | cytosol | 2.7.4.6 | BFONLB_04350 | -
DATP amine hydrolysis (spontaneous) | DATP + H2O + H+ => DITP(4-) + Ammonium | cytosol | - | none (spontaneous) | -
Nucleoside triphosphate pyrophosphorylase (ditp) | DITP(4-) + H2O => DIMP C10H12N4O7P + H+ + Diphosphate | cytosol | 3.6.1.-, 3.6.1.66 | BFONLB_05856 or BFONLB_06951 or BFONLB_06951 | -
5'-nucleotidase (dIMP) | DIMP C10H12N4O7P + H2O => Deoxyinosine + Phosphate | cytosol | - | - | -
Nucleoside triphosphate pyrophosphorylase (datp) | DATP + H2O => DAMP + H+ + Diphosphate | cytosol | 3.6.1.19, 3.6.1.9 | BFONLB_03189 or BFONLB_03219 or BFONLB_05856 | -
5'-nucleotidase (dAMP) | DAMP + H2O => Deoxyadenosine + Phosphate | cytosol | 3.1.3.5, 3.1.3.89 | BFONLB_01602 or BFONLB_01624 | -
Ribonucleoside-diphosphate reductase (GDP) | GDP + Reduced thioredoxin => DGDP + H2O + Oxidized thioredoxin | cytosol | 1.17.4.1 | BFONLB_02174 or BFONLB_03642 or BFONLB_04511 or BFONLB_06099 or BFONLB_06431 or BFONLB_06750 or (BFONLB_00016 and BFONLB_04511) or (BFONLB_00016 and BFONLB_04511 and BFONLB_04512) | -
Deoxyguanylate kinase (dGMP:ATP) | ATP + DGMP <=> ADP + DGDP | cytosol | 2.7.4.12, 2.7.4.13, 2.7.4.8 | BFONLB_01863 | -
Nucleoside-diphosphate kinase (ATP:dGDP) | ATP + DGDP <=> ADP + DGTP | cytosol | 2.7.4.6 | BFONLB_04350 | -
Nucleoside triphosphate pyrophosphorylase (dgtp) | DGTP + H2O => DGMP + H+ + Diphosphate | cytosol | 3.6.1.-, 3.6.1.19, 3.6.1.9 | BFONLB_05856 or BFONLB_06652 or BFONLB_06951 | -
5'-nucleotidase (dGMP) | DGMP + H2O => Deoxyguanosine + Phosphate | cytosol | 3.1.3.5, 3.1.3.89 | BFONLB_01602 or BFONLB_01624 or BFONLB_02100 | -
Ribonucleoside-diphosphate reductase (UDP) | Reduced thioredoxin + UDP => DUDP + H2O + Oxidized thioredoxin | cytosol | 1.17.4.1 | BFONLB_02174 or BFONLB_03642 or BFONLB_04511 or BFONLB_06099 or BFONLB_06431 or BFONLB_06750 or (BFONLB_00016 and BFONLB_04511) or (BFONLB_00016 and BFONLB_04511 and BFONLB_04512) | -
Ribonucleoside triphosphate reductase  ATP | ATP + Reduced thioredoxin => DATP + H2O + Oxidized thioredoxin | cytosol | 1.17.4.2 | BFONLB_01264 or BFONLB_03642 or BFONLB_06750 or BFONLB_06863 | -
Ribonucleoside triphosphate reductase  GTP | GTP + Reduced thioredoxin => DGTP + H2O + Oxidized thioredoxin | cytosol | 1.17.4.2 | BFONLB_01264 or BFONLB_03642 or BFONLB_06750 or BFONLB_06863 | -